Escherichia coli str. K-12 substr. MG1655 (BT287/gem_fork): Transport, Inner Membrane (part 1 of 3)
Organism: Escherichia coli
366 reactions and 299 genes.

1. NMN transport via NMN glycohydrolase (periplasm) (NMNt7pp), EC 3.2.2.14
   H2O [cytosol] + NMN [periplasm] → H+ [cytosol] + Nicotinamide [cytosol] + Alpha-D-Ribose 5-phosphate [cytosol]

2. Pyruvate reversible transport via proton symport (periplasm) (PYRt2rpp)
   H+ [periplasm] + Pyruvate [periplasm] ⇌ H+ [cytosol] + Pyruvate [cytosol]

3. Xanthine reversible transport (periplasm) (XANtpp)
   Xanthine [periplasm] ⇌ Xanthine [cytosol]

4. Sucrose transport via PEP:Pyr  (periplasm) (SUCptspp)
   Phosphoenolpyruvate [cytosol] + Sucrose [periplasm] → Pyruvate [cytosol] + Sucrose 6-phosphate [cytosol]
   Genes: ptsI [b2416] and crr [b2417] and ptsH [b2415] and murP [b2429]

5. Taurine transport via ABC system (periplasm) (TAURabcpp), EC 3.6.3.36
   ATP [cytosol] + H2O [cytosol] + Taurine [periplasm] → ADP [cytosol] + H+ [cytosol] + Phosphate [cytosol] + Taurine [cytosol]
   Genes: tauC [b0367] and tauA [b0365] and tauB [b0366]

6. Thymidine transport in via proton symport (periplasm) (THMDt2pp_copy1)
   H+ [periplasm] + Thymidine [periplasm] → H+ [cytosol] + Thymidine [cytosol]
   Genes: nupG [b2964] or nupC [b2393]

7. Thymidine transport in via proton symport (periplasm) (THMDt2pp_copy2)
   H+ [periplasm] + Thymidine [periplasm] ⇌ H+ [cytosol] + Thymidine [cytosol]
   Genes: xapB [b2406]

8. 2-oxoglutarate reversible transport via symport (periplasm) (AKGt2rpp)
   2-Oxoglutarate [periplasm] + H+ [periplasm] ⇌ 2-Oxoglutarate [cytosol] + H+ [cytosol]
   Genes: kgtP [b2587]

9. D-xylose transport in via proton symport (periplasm) (XYLt2pp)
   H+ [periplasm] + D-Xylose [periplasm] → H+ [cytosol] + D-Xylose [cytosol]
   Genes: xylE [b4031]

10. Thiamine transport via ABC system (periplasm) (THMabcpp)
   ATP [cytosol] + H2O [cytosol] + Thiamin [periplasm] → ADP [cytosol] + H+ [cytosol] + Phosphate [cytosol] + Thiamin [cytosol]
   Genes: thiB [b0068] and thiQ [b0066] and thiP [b0067]

11. Trehalose transport via PEP:Pyr PTS (periplasm) (TREptspp), EC 2.7.1.69
   Phosphoenolpyruvate [cytosol] + Trehalose [periplasm] → Pyruvate [cytosol] + Alpha,alpha'-Trehalose 6-phosphate [cytosol]
   Genes: ptsI [b2416] and crr [b2417] and treB [b4240] and ptsH [b2415]

12. Uridine transport in via proton symport (periplasm) (URIt2pp_copy1)
   H+ [periplasm] + Uridine [periplasm] → H+ [cytosol] + Uridine [cytosol]
   Genes: nupG [b2964] or nupC [b2393]

13. Uridine transport in via proton symport (periplasm) (URIt2pp_copy2)
   H+ [periplasm] + Uridine [periplasm] ⇌ H+ [cytosol] + Uridine [cytosol]
   Genes: xapB [b2406]

14. Xanthosine transport via proton symport (periplasm) (XTSNt2rpp)
   H+ [periplasm] + Xanthosine [periplasm] ⇌ H+ [cytosol] + Xanthosine [cytosol]
   Genes: xapB [b2406]

15. D-xylose transport via ABC system (periplasm) (XYLabcpp)
   ATP [cytosol] + H2O [cytosol] + D-Xylose [periplasm] → ADP [cytosol] + H+ [cytosol] + Phosphate [cytosol] + D-Xylose [cytosol]
   Genes: xylF [b3566] and xylH [b3568] and xylG [b3567]

16. L-xylulose transport in via proton symport (periplasm) (XYLUt2pp)
   H+ [periplasm] + L-Xylulose [periplasm] → H+ [cytosol] + L-Xylulose [cytosol]
   Genes: yiaN [b3578] and yiaM [b3577] and yiaO [b3579]

17. Cob(1)alamin transport via ABC system (periplasm) (CBL1abcpp), EC 3.6.3.33
   ATP [cytosol] + Cob(I)alamin [periplasm] + H2O [cytosol] → ADP [cytosol] + Cob(I)alamin [cytosol] + H+ [cytosol] + Phosphate [cytosol]
   Genes: btuF [b0158] and btuD [b1709] and btuC [b1711]

18. Acetoacetate transport via proton symport  (periplasm) (ACACt2pp)
   Acetoacetate [periplasm] + H+ [periplasm] ⇌ Acetoacetate [cytosol] + H+ [cytosol]
   Genes: atoE [b2223]

19. N-Acetyl-D-glucosamine transport via PEP:Pyr PTS  (periplasm) (ACGAptspp)
   N-Acetyl-D-glucosamine [periplasm] + Phosphoenolpyruvate [cytosol] → N-Acetyl-D-glucosamine 6-phosphate [cytosol] + Pyruvate [cytosol]
   Genes: (ptsH [b2415] and ptsI [b2416] and crr [b2417] and ptsG [b1101]) or (ptsI [b2416] and ptsH [b2415] and nagE [b0679])

20. N-acetyl-D-mannosamine transport via PTS  (periplasm) (ACMANAptspp)
   N-Acetyl-D-mannosamine [periplasm] + Phosphoenolpyruvate [cytosol] → N-Acetyl-D-mannosamine 6-phosphate [cytosol] + Pyruvate [cytosol]
   Genes: manX [b1817] and manY [b1818] and ptsH [b2415] and ptsI [b2416] and manZ [b1819]

21. N-acetylneuraminate proton symport (periplasm) (ACNAMt2pp)
   N-Acetylneuraminate [periplasm] + H+ [periplasm] → N-Acetylneuraminate [cytosol] + H+ [cytosol]
   Genes: nanT [b3224]

22. M-diaminopimelic acid ABC transport (periplasm) (DAPabcpp)
   Meso-2,6-Diaminoheptanedioate [periplasm] + ATP [cytosol] + H2O [cytosol] → Meso-2,6-Diaminoheptanedioate [cytosol] + ADP [cytosol] + H+ [cytosol] + Phosphate [cytosol]

23. CO2 transporter via diffusion (periplasm) (CO2tpp)
   CO2 [periplasm] ⇌ CO2 [cytosol]
   Genes: none (spontaneous)

24. Dihydroxyacetone transport via facilitated diffusion (periplasm) (DHAtpp)
   Dihydroxyacetone [periplasm] ⇌ Dihydroxyacetone [cytosol]

25. L-ascorbate transport via PEP:Pyr PTS (periplasm) (ASCBptspp)
   L-Ascorbate [periplasm] + Phosphoenolpyruvate [cytosol] → L-ascorbate-6-phosphate [cytosol] + Pyruvate [cytosol]
   Genes: ptsI [b2416] and ulaA [b4193] and ulaC [b4195] and ptsH [b2415] and ulaB [b4194]

26. L-asparagine reversible transport via proton symport (periplasm) (ASNt2rpp)
   L-Asparagine [periplasm] + H+ [periplasm] ⇌ L-Asparagine [cytosol] + H+ [cytosol]
   Genes: ansP [b1453]

27. L-aspartate transport via ABC system (periplasm) (ASPabcpp), EC 3.6.3.21
   L-Aspartate [periplasm] + ATP [cytosol] + H2O [cytosol] → ADP [cytosol] + L-Aspartate [cytosol] + H+ [cytosol] + Phosphate [cytosol]
   Genes: gltI [b0655] and gltJ [b0654] and gltL [b0652] and gltK [b0653]

28. Succinate:aspartate antiporter (periplasm) (SUCASPtpp)
   L-Aspartate [periplasm] + Succinate [cytosol] ⇌ L-Aspartate [cytosol] + Succinate [periplasm]
   Genes: dcuB [b4123] or dcuA [b4138] or dcuC [b0621]

29. L-aspartate uptake via facillitated diffusion (ASPtpp)
   L-Aspartate [periplasm] ⇌ L-Aspartate [cytosol]
   Genes: dauA [b1206]

30. Succinate transport via proton symport (2 H) (periplasm) (SUCCt2_2pp)
   2 H+ [periplasm] + Succinate [periplasm] → 2 H+ [cytosol] + Succinate [cytosol]
   Genes: dctA [b3528] or satP [b0010]

31. Succinate:fumarate antiporter (periplasm) (SUCFUMtpp)
   Fumarate [periplasm] + Succinate [cytosol] ⇌ Fumarate [cytosol] + Succinate [periplasm]
   Genes: dcuC [b0621] or dcuB [b4123] or dcuA [b4138]

32. Fumarate transport via diffusion in (periplasm) (FUMt1pp)
   Fumarate [periplasm] ⇌ Fumarate [cytosol]
   Genes: dauA [b1206]

33. Tartrate/succinate antiporter (periplasm) (TARTRt7pp)
   Succinate [cytosol] + L-tartrate [periplasm] ⇌ Succinate [periplasm] + L-tartrate [cytosol]
   Genes: ttdT [b3063]

34. Succintate transport via proton symport (3 H) (periplasm) (SUCCt2_3pp)
   3 H+ [periplasm] + Succinate [periplasm] → 3 H+ [cytosol] + Succinate [cytosol]
   Genes: dcuB [b4123] or dcuA [b4138]

35. Citrate transport via succinate antiport (periplasm) (CITt7pp)
   Citrate [periplasm] + Succinate [cytosol] → Citrate [cytosol] + Succinate [periplasm]
   Genes: citT [b0612]

36. Citrate transport out via proton antiport (periplasm) (CITt3pp)
   Citrate [cytosol] + H+ [periplasm] → Citrate [periplasm] + H+ [cytosol]

37. Succinate:malate antiporter (periplasm) (SUCMALtpp)
   L-Malate [periplasm] + Succinate [cytosol] ⇌ L-Malate [cytosol] + Succinate [periplasm]
   Genes: dcuB [b4123] or dcuA [b4138] or dcuC [b0621]

38. L-malate transport out via proton antiport (periplasm) (MALt3pp)
   H+ [periplasm] + L-Malate [cytosol] → H+ [cytosol] + L-Malate [periplasm]

39. Malate transport via proton symport (2 H) (periplasm) (MALt2_2pp)
   2 H+ [periplasm] + L-Malate [periplasm] → 2 H+ [cytosol] + L-Malate [cytosol]
   Genes: dctA [b3528]

40. Malate transport via proton symport (3 H) (periplasm) (MALt2_3pp)
   3 H+ [periplasm] + L-Malate [periplasm] → 3 H+ [cytosol] + L-Malate [cytosol]
   Genes: dcuB [b4123] or dcuA [b4138]

41. Succinate:D-tartrate antiporter (periplasm) (SUCTARTtpp)
   Succinate [cytosol] + D-tartrate [periplasm] ⇌ Succinate [periplasm] + D-tartrate [cytosol]
   Genes: dcuB [b4123]

42. Succinate transport via diffusion in (periplasm) (SUCCt1pp)
   Succinate [periplasm] ⇌ Succinate [cytosol]
   Genes: dauA [b1206]

43. L-aspartate transport in via proton symport (periplasm) (ASPt2pp)
   L-Aspartate [periplasm] + H+ [periplasm] → L-Aspartate [cytosol] + H+ [cytosol]
   Genes: gltP [b4077]

44. Aspartate transport via proton symport (2 H) (periplasm) (ASPt2_2pp)
   L-Aspartate [periplasm] + 2 H+ [periplasm] → L-Aspartate [cytosol] + 2 H+ [cytosol]
   Genes: dctA [b3528]

45. L-asparate transport via proton symport (3 H) (periplasm) (ASPt2_3pp)
   L-Aspartate [periplasm] + 3 H+ [periplasm] → L-Aspartate [cytosol] + 3 H+ [cytosol]
   Genes: dcuA [b4138] or dcuB [b4123]

46. D-galactarte transport via proton symport, reversible (periplasm) (GALCTt2rpp)
   D-Galactarate [periplasm] + H+ [periplasm] ⇌ D-Galactarate [cytosol] + H+ [cytosol]
   Genes: gudP [b2789] or garP [b3127]

47. D-galactose transport in via proton symport (periplasm) (GALt2pp)
   D-Galactose [periplasm] + H+ [periplasm] → D-Galactose [cytosol] + H+ [cytosol]
   Genes: galP [b2943]

48. D-sorbitol transport via PEP:Pyr PTS (periplasm) (SBTptspp)
   Phosphoenolpyruvate [cytosol] + D-Sorbitol [periplasm] → Pyruvate [cytosol] + D-Sorbitol 6-phosphate [cytosol]
   Genes: srlA [b2702] and srlB [b2704] and ptsI [b2416] and srlE [b2703] and ptsH [b2415]

49. Acetaldehyde reversible transport (periplasm) (ACALDtpp)
   Acetaldehyde [periplasm] ⇌ Acetaldehyde [cytosol]
   Genes: none (spontaneous)

50. Acetate reversible transport via proton symport (periplasm) (ACt2rpp)
   Acetate [periplasm] + H+ [periplasm] ⇌ Acetate [cytosol] + H+ [cytosol]
   Genes: satP [b0010]

51. Na+/Acetate symport (periplasm) (ACt4pp)
   Acetate [periplasm] + Sodium [periplasm] → Acetate [cytosol] + Sodium [cytosol]
   Genes: actP [b4067]

52. Adenine transport via proton symport (reversible) (periplasm) (ADEt2rpp)
   Adenine [periplasm] + H+ [periplasm] ⇌ Adenine [cytosol] + H+ [cytosol]
   Genes: adeP [b3714] or xanP [b3654] or adeQ [b3664]

53. Adenosine transport in via proton symport (periplasm) (ADNt2pp_copy1)
   Adenosine [periplasm] + H+ [periplasm] → Adenosine [cytosol] + H+ [cytosol]
   Genes: nupG [b2964] or nupC [b2393]

54. Adenosine transport in via proton symport (periplasm) (ADNt2pp_copy2)
   Adenosine [periplasm] + H+ [periplasm] ⇌ Adenosine [cytosol] + H+ [cytosol]
   Genes: xapB [b2406]

55. D-allose transport via ABC system (periplasm) (ALLabcpp)
   D-Allose [periplasm] + ATP [cytosol] + H2O [cytosol] → ADP [cytosol] + D-Allose [cytosol] + H+ [cytosol] + Phosphate [cytosol]
   Genes: alsB [b4088] and alsA [b4087] and alsC [b4086]

56. Allantoin transport in via proton symport (periplasm) (ALLTNt2rpp)
   Allantoin [periplasm] + H+ [periplasm] ⇌ Allantoin [cytosol] + H+ [cytosol]
   Genes: allW [b0511]

57. Guanine transport via diffusion (periplasm) (GUAtpp)
   Guanine [periplasm] ⇌ Guanine [cytosol]
   Genes: ghxQ [b4464] or ghxP [b4064]

58. Hypoxanthine transport (periplasm) (HYXNtpp)
   Hypoxanthine [periplasm] ⇌ Hypoxanthine [cytosol]
   Genes: ghxP [b4064] or ghxQ [b4464]

59. Nicotinic acid uptake (periplasm) (NACtpp)
   Nicotinate [periplasm] → Nicotinate [cytosol]

60. Carnitine/butyrobetaine antiporter (periplasm) (CRNt7pp)
   L-Carnitine [periplasm] + Gamma-butyrobetaine [cytosol] → L-Carnitine [cytosol] + Gamma-butyrobetaine [periplasm]
   Genes: caiT [b0040]

61. L-carnitine outward transport (H+ antiport) (CRNt2rpp)
   L-Carnitine [periplasm] + H+ [periplasm] ⇌ L-Carnitine [cytosol] + H+ [cytosol]
   Genes: proP [b4111]

62. Deoxyguanosine transport in via proton symport (periplasm) (DGSNt2pp)
   Deoxyguanosine [periplasm] + H+ [periplasm] → Deoxyguanosine [cytosol] + H+ [cytosol]
   Genes: nupG [b2964]

63. Deoxyinosine transport in via proton symport (periplasm) (DINSt2pp)
   Deoxyinosine [periplasm] + H+ [periplasm] → Deoxyinosine [cytosol] + H+ [cytosol]
   Genes: nupG [b2964]

64. Deoxyuridine transport in via proton symport (periplasm) (DURIt2pp)
   Deoxyuridine [periplasm] + H+ [periplasm] → Deoxyuridine [cytosol] + H+ [cytosol]
   Genes: nupC [b2393] or nupG [b2964]

65. D-fructose transport via PEP:Pyr PTS (periplasm) (FRUptspp)
   D-Fructose [periplasm] + Phosphoenolpyruvate [cytosol] → D-Fructose 1-phosphate [cytosol] + Pyruvate [cytosol]
   Genes: fruB [b2169] and ptsH [b2415] and fruA [b2167] and ptsI [b2416]

66. L-fucose transport via proton symport (periplasm) (FUCtpp)
   L-Fucose [periplasm] + H+ [periplasm] ⇌ L-Fucose [cytosol] + H+ [cytosol]
   Genes: fucP [b2801]

67. Fumarate transport via proton symport (2 H) (periplasm) (FUMt2_2pp)
   Fumarate [periplasm] + 2 H+ [periplasm] → Fumarate [cytosol] + 2 H+ [cytosol]
   Genes: dctA [b3528]

68. Fumarate transport via proton symport (3 H) (periplasm) (FUMt2_3pp)
   Fumarate [periplasm] + 3 H+ [periplasm] → Fumarate [cytosol] + 3 H+ [cytosol]
   Genes: dcuB [b4123] or dcuA [b4138] or dcuC [b0621]

69. Cytosine transport in via proton symport (periplasm) (CSNt2pp)
   Cytosine [periplasm] + H+ [periplasm] → Cytosine [cytosol] + H+ [cytosol]
   Genes: codB [b0336]

70. Cyanate transport via proton symport (periplasm) (CYNTt2pp)
   Cyanate [periplasm] + H+ [periplasm] → Cyanate [cytosol] + H+ [cytosol]
   Genes: cynX [b0341]

71. Cytidine transport in via proton symport (periplasm) (CYTDt2pp_copy1)
   Cytidine [periplasm] + H+ [periplasm] → Cytidine [cytosol] + H+ [cytosol]
   Genes: nupC [b2393] or nupG [b2964]

72. Cytidine transport in via proton symport (periplasm) (CYTDt2pp_copy2)
   Cytidine [periplasm] + H+ [periplasm] ⇌ Cytidine [cytosol] + H+ [cytosol]
   Genes: xapB [b2406]

73. Deoxyadenosine transport in via proton symport (periplasm) (DADNt2pp)
   Deoxyadenosine [periplasm] + H+ [periplasm] → Deoxyadenosine [cytosol] + H+ [cytosol]
   Genes: nupC [b2393] or nupG [b2964]

74. Deoxycytidine transport in via proton symport (periplasm) (DCYTt2pp)
   Deoxycytidine [periplasm] + H+ [periplasm] → Deoxycytidine [cytosol] + H+ [cytosol]
   Genes: nupC [b2393] or nupG [b2964]

75. 2-dehydro-3-deoxy-D-gluconate transport via proton symport, reversible (periplasm) (DDGLCNt2rpp)
   2-Dehydro-3-deoxy-D-gluconate [periplasm] + H+ [periplasm] ⇌ 2-Dehydro-3-deoxy-D-gluconate [cytosol] + H+ [cytosol]
   Genes: kdgT [b3909]

76. Cobinamide transport via ABC system (uptake, periplasm) (CBIuabcpp), EC 3.6.3.33
   ATP [cytosol] + Cobinamide [periplasm] + H2O [cytosol] → ADP [cytosol] + Cobinamide [cytosol] + H+ [cytosol] + Phosphate [cytosol]
   Genes: btuF [b0158] and btuC [b1711] and btuD [b1709]

77. Butyrate transport via proton symport, reversible (periplasm) (BUTt2rpp)
   Butyrate (n-C4:0) [periplasm] + H+ [periplasm] ⇌ Butyrate (n-C4:0) [cytosol] + H+ [cytosol]
   Genes: atoE [b2223]

78. Butanesulfonate transport via ABC system (periplasm) (BUTSO3abcpp)
   ATP [cytosol] + Butanesulfonate [periplasm] + H2O [cytosol] → ADP [cytosol] + Butanesulfonate [cytosol] + H+ [cytosol] + Phosphate [cytosol]
   Genes: (ssuB [b0933] and ssuC [b0934] and ssuA [b0936]) or (tauA [b0365] and tauB [b0366] and tauC [b0367])

79. Ethanesulfonate transport via ABC system (periplasm) (ETHSO3abcpp)
   ATP [cytosol] + Ethanesulfonate [periplasm] + H2O [cytosol] → ADP [cytosol] + Ethanesulfonate [cytosol] + H+ [cytosol] + Phosphate [cytosol]
   Genes: ssuB [b0933] and ssuC [b0934] and ssuA [b0936]

80. Enterochelin transport (secretion) (FEENTERtpp)
   Enterochelin [cytosol] + H+ [periplasm] → Enterochelin [periplasm] + H+ [cytosol]
   Genes: entS [b0591]

81. Putrescine transport in via proton symport (PTRCt2pp)
   H+ [periplasm] + Putrescine [periplasm] → H+ [cytosol] + Putrescine [cytosol]
   Genes: puuP [b1296] or potE [b0692] or plaP [b2014]

82. Putrescine/ornithine antiporter (periplasm) (PTRCORNt7pp)
   Ornithine [cytosol] + Putrescine [periplasm] ⇌ Ornithine [periplasm] + Putrescine [cytosol]
   Genes: potE [b0692]

83. Ornithine transport via ABC system (periplasm) (ORNabcpp), EC 3.6.3.21
   ATP [cytosol] + H2O [cytosol] + Ornithine [periplasm] → ADP [cytosol] + H+ [cytosol] + Ornithine [cytosol] + Phosphate [cytosol]
   Genes: hisP [b2306] and hisM [b2307] and hisQ [b2308] and argT [b2310]

84. Arginine/ornithine antiporter (periplasm) (ARGORNt7pp)
   L-Arginine [periplasm] + Ornithine [cytosol] ⇌ L-Arginine [cytosol] + Ornithine [periplasm]
   Genes: ydgI [b1605]

85. Arginine/agmatine antiport (periplasm) (ARGAGMt7pp)
   Agmatine [cytosol] + L-Arginine [periplasm] ⇌ Agmatine [periplasm] + L-Arginine [cytosol]
   Genes: adiC [b4115]

86. L-arginine transport out via proton antiport (cytoplasm to periplasm) (ARGt3pp)
   L-Arginine [cytosol] + H+ [periplasm] → L-Arginine [periplasm] + H+ [cytosol]
   Genes: argO [b2923]

87. L-arginine transport via ABC system (periplasm) (ARGabcpp), EC 3.6.3.21
   L-Arginine [periplasm] + ATP [cytosol] + H2O [cytosol] → ADP [cytosol] + L-Arginine [cytosol] + H+ [cytosol] + Phosphate [cytosol]
   Genes: (argT [b2310] and hisQ [b2308] and hisP [b2306] and hisM [b2307]) or (artQ [b0862] and artJ [b0860] and artP [b0864] and artI [b0863] and artM [b0861])

88. Sulfoacetate transport via ABC system (periplasm) (SULFACabcpp)
   ATP [cytosol] + H2O [cytosol] + Sulfoacetate [periplasm] → ADP [cytosol] + H+ [cytosol] + Phosphate [cytosol] + Sulfoacetate [cytosol]
   Genes: ssuB [b0933] and ssuC [b0934] and ssuA [b0936]

89. Protoheme transport via ABC system (periplasm) (PHEMEabcpp), EC 3.6.3.41
   ATP [cytosol] + H2O [cytosol] + Protoheme [cytosol] → ADP [cytosol] + H+ [cytosol] + Protoheme [periplasm] + Phosphate [cytosol]
   Genes: ccmB [b2200] and ccmC [b2199] and ccmD [b2198] and ccmE [b2197] and ccmA [b2201]

90. L-methionine S-oxide transport via ABC system (periplasm) (METSOX1abcpp)
   ATP [cytosol] + H2O [cytosol] + L-Methionine Sulfoxide [periplasm] → ADP [cytosol] + H+ [cytosol] + L-Methionine Sulfoxide [cytosol] + Phosphate [cytosol]

91. Cronobetaine outward transport (H+ antiport) (CTBTt2rpp)
   Crotonobetaine [periplasm] + H+ [periplasm] ⇌ Crotonobetaine [cytosol] + H+ [cytosol]
   Genes: proP [b4111]

92. Phenylacetaldehyde reversible transport via proton symport (periplasm) (PACALDt2rpp)
   H+ [periplasm] + Phenylacetaldehyde [periplasm] ⇌ H+ [cytosol] + Phenylacetaldehyde [cytosol]

93. Lipoate transport via proton symport (periplasm) (LIPOt2pp)
   H+ [periplasm] + Lipoate [periplasm] → H+ [cytosol] + Lipoate [cytosol]

94. Na+/myo-inositol symporter (periplasm) (INOSTt4pp)
   Myo-Inositol [periplasm] + Sodium [periplasm] → Myo-Inositol [cytosol] + Sodium [cytosol]
   Genes: yidK [b3679]

95. L-methionine R-oxide transport via ABC system (periplasm) (METSOX2abcpp)
   ATP [cytosol] + H2O [cytosol] + L-methionine-R-sulfoxide [periplasm] → ADP [cytosol] + H+ [cytosol] + L-methionine-R-sulfoxide [cytosol] + Phosphate [cytosol]

96. Formaldehyde transport via diffusion (periplasm) (FALDtpp)
   Formaldehyde [periplasm] ⇌ Formaldehyde [cytosol]
   Genes: none (spontaneous)

97. Isethionate transport via ABC system (periplasm) (ISETACabcpp)
   ATP [cytosol] + H2O [cytosol] + Isethionic acid [periplasm] → ADP [cytosol] + H+ [cytosol] + Isethionic acid [cytosol] + Phosphate [cytosol]
   Genes: (tauB [b0366] and tauA [b0365] and tauC [b0367]) or (ssuC [b0934] and ssuB [b0933] and ssuA [b0936])

98. Methanesulfonate transport via ABC system (periplasm) (MSO3abcpp)
   ATP [cytosol] + H2O [cytosol] + Methanesulfonate [periplasm] → ADP [cytosol] + H+ [cytosol] + Methanesulfonate [cytosol] + Phosphate [cytosol]
   Genes: ssuA [b0936] and ssuB [b0933] and ssuC [b0934]

99. Shikimate transport in via proton symport (periplasm) (SKMt2pp)
   H+ [periplasm] + Shikimate [periplasm] → H+ [cytosol] + Shikimate [cytosol]
   Genes: shiA [b1981]

100. Coprogen transport via ABC system (periplasm) (CPGNabcpp)
   ATP [cytosol] + Coprogen [periplasm] + H2O [cytosol] → ADP [cytosol] + Coprogen [cytosol] + H+ [cytosol] + Phosphate [cytosol]
   Genes: fhuB [b0153] and fhuC [b0151] and fhuD [b0152]

101. L-idonate transport via proton symport, reversible (periplasm) (IDONt2rpp), EC 3.6.3
   H+ [periplasm] + L-Idonate [periplasm] ⇌ H+ [cytosol] + L-Idonate [cytosol]
   Genes: idnT [b4265]

102. L-Lyxose transport via proton symport (periplasm) (LYXt2pp)
   H+ [periplasm] + L-Lyxose [periplasm] → H+ [cytosol] + L-Lyxose [cytosol]
   Genes: rhaT [b3907]

103. L-lactate reversible transport via proton symport (periplasm) (L_LACt2rpp)
   H+ [periplasm] + L-Lactate [periplasm] ⇌ H+ [cytosol] + L-Lactate [cytosol]
   Genes: lldP [b3603] or glcA [b2975]

104. Maltose transport via ABC system (periplasm) (MALTabcpp), EC 3.6.3.19
   ATP [cytosol] + H2O [cytosol] + Maltose [periplasm] → ADP [cytosol] + H+ [cytosol] + Maltose [cytosol] + Phosphate [cytosol]
   Genes: malG [b4032] and malF [b4033] and malK [b4035] and malE [b4034]

105. Maltohexaose transport via ABC system (periplasm) (MALTHXabcpp)
   ATP [cytosol] + H2O [cytosol] + Maltohexaose [periplasm] → ADP [cytosol] + H+ [cytosol] + Maltohexaose [cytosol] + Phosphate [cytosol]
   Genes: malF [b4033] and malE [b4034] and malG [b4032] and malK [b4035]

106. Maltopentaose transport via ABC system (periplasm) (MALTPTabcpp)
   ATP [cytosol] + H2O [cytosol] + Maltopentaose [periplasm] → ADP [cytosol] + H+ [cytosol] + Maltopentaose [cytosol] + Phosphate [cytosol]
   Genes: malF [b4033] and malK [b4035] and malG [b4032] and malE [b4034]

107. Maltotriose transport via ABC system (periplasm) (MALTTRabcpp), EC 3.6.3
   ATP [cytosol] + H2O [cytosol] + Maltotriose [periplasm] → ADP [cytosol] + H+ [cytosol] + Maltotriose [cytosol] + Phosphate [cytosol]
   Genes: malF [b4033] and malE [b4034] and malK [b4035] and malG [b4032]

108. Maltotetraose transport via ABC system (periplasm) (MALTTTRabcpp), EC 3.6.3
   ATP [cytosol] + H2O [cytosol] + Maltotetraose [periplasm] → ADP [cytosol] + H+ [cytosol] + Maltotetraose [cytosol] + Phosphate [cytosol]
   Genes: malE [b4034] and malF [b4033] and malG [b4032] and malK [b4035]

109. Mannose-6-phosphate transport via phosphate antiport (periplasm) (MAN6Pt6_2pp)
   D-Mannose 6-phosphate [periplasm] + 2 Phosphate [cytosol] → D-Mannose 6-phosphate [cytosol] + 2 Phosphate [periplasm]
   Genes: uhpT [b3666]

110. 2-O-alpha-mannosyl-D-glycerate transport via PEP:Pyr PTS (periplasm) (MANGLYCptspp)
   2(alpha-D-Mannosyl)-D-glycerate [periplasm] + Phosphoenolpyruvate [cytosol] → 2(alpha-D-Mannosyl-6-phosphate)-D-glycerate [cytosol] + Pyruvate [cytosol]
   Genes: mngA [b0731] and ptsH [b2415] and ptsI [b2416]

111. L-rhamnose transport via proton symport (periplasm) (RMNtpp)
   H+ [periplasm] + L-Rhamnose [periplasm] → H+ [cytosol] + L-Rhamnose [cytosol]
   Genes: rhaT [b3907]

112. Mannitol transport via PEP:Pyr PTS (periplasm) (MNLptspp)
   D-Mannitol [periplasm] + Phosphoenolpyruvate [cytosol] → D-Mannitol 1-phosphate [cytosol] + Pyruvate [cytosol]
   Genes: (cmtA [b2933] and ptsH [b2415] and cmtB [b2934] and ptsI [b2416]) or (mtlA [b3599] and ptsH [b2415] and ptsI [b2416]) or (srlE [b2703] and srlB [b2704] and ptsH [b2415] and srlA [b2702] and ptsI [b2416])

113. NMN permease (periplasm) (NMNPtpp)
   NMN [periplasm] → NMN [cytosol]
   Genes: pnuC [b0751]

114. Pantothenate sodium symporter (periplasm) (PNTOt4pp)
   Sodium [periplasm] + (R)-Pantothenate [periplasm] → Sodium [cytosol] + (R)-Pantothenate [cytosol]
   Genes: panF [b3258]

115. D-methionine transport via ABC system (periplasm) (METDabcpp)
   ATP [cytosol] + H2O [cytosol] + D-Methionine [periplasm] → ADP [cytosol] + H+ [cytosol] + D-Methionine [cytosol] + Phosphate [cytosol]
   Genes: metN [b0199] and metI [b0198] and metQ [b0197]

116. L-proline transport via ABC system (periplasm) (PROabcpp)
   ATP [cytosol] + H2O [cytosol] + L-Proline [periplasm] → ADP [cytosol] + H+ [cytosol] + Phosphate [cytosol] + L-Proline [cytosol]
   Genes: proW [b2678] and proV [b2677] and proX [b2679]

117. L-proline reversible transport via proton symport (periplasm) (PROt2rpp)
   H+ [periplasm] + L-Proline [periplasm] ⇌ H+ [cytosol] + L-Proline [cytosol]
   Genes: proP [b4111] or proY [b0402]

118. Na+/Proline-L symporter (periplasm) (PROt4pp)
   Sodium [periplasm] + L-Proline [periplasm] → Sodium [cytosol] + L-Proline [cytosol]
   Genes: putP [b1015]

119. Putrescine transport via ABC system (periplasm) (PTRCabcpp), EC 3.6.3.31
   ATP [cytosol] + H2O [cytosol] + Putrescine [periplasm] → ADP [cytosol] + H+ [cytosol] + Phosphate [cytosol] + Putrescine [cytosol]
   Genes: (ydcT [b1441] and ydcS [b1440] and ydcU [b1442] and ydcV [b1443]) or (potI [b0857] and potF [b0854] and potG [b0855] and potH [b0856]) or (potC [b1124] and potB [b1125] and potA [b1126] and potD [b1123])

120. Adenosylcobalamin transport via ABC system (periplasm) (ADOCBLabcpp)
   Adenosylcobalamin [periplasm] + ATP [cytosol] + H2O [cytosol] → Adenosylcobalamin [cytosol] + ADP [cytosol] + H+ [cytosol] + Phosphate [cytosol]
   Genes: btuF [b0158] and btuD [b1709] and btuC [b1711]

121. L-carnitine transport via ABC system (periplasm) (CRNabcpp)
   ATP [cytosol] + L-Carnitine [periplasm] + H2O [cytosol] → ADP [cytosol] + L-Carnitine [cytosol] + H+ [cytosol] + Phosphate [cytosol]
   Genes: proV [b2677] and proX [b2679] and proW [b2678]

122. Crotonobetaine transport via ABC system (periplasm) (CTBTabcpp)
   ATP [cytosol] + Crotonobetaine [periplasm] + H2O [cytosol] → ADP [cytosol] + Crotonobetaine [cytosol] + H+ [cytosol] + Phosphate [cytosol]
   Genes: proV [b2677] and proW [b2678] and proX [b2679]

123. D-ribose transport via ABC system (periplasm) (RIBabcpp), EC 3.6.3.17
   ATP [cytosol] + H2O [cytosol] + D-Ribose [periplasm] → ADP [cytosol] + H+ [cytosol] + Phosphate [cytosol] + D-Ribose [cytosol]
   Genes: (rbsA [b3749] and rbsC [b3750] and rbsB [b3751] and rbsD [b3748]) or (ytfR [b4485] and ytfT [b4230] and ytfQ [b4227] and yjfF [b4231]) or (alsC [b4086] and alsB [b4088] and alsA [b4087])

124. S-methylmethionine permease (periplasm) (MMETt2pp)
   H+ [periplasm] + S-Methyl-L-methionine [periplasm] → H+ [cytosol] + S-Methyl-L-methionine [cytosol]
   Genes: mmuP [b0260]

125. L-glutamine transport via ABC system (periplasm) (GLNabcpp), EC 3.6.3.21
   ATP [cytosol] + L-Glutamine [periplasm] + H2O [cytosol] → ADP [cytosol] + L-Glutamine [cytosol] + H+ [cytosol] + Phosphate [cytosol]
   Genes: glnQ [b0809] and glnH [b0811] and glnP [b0810]

126. L-glutamate transport via ABC system (periplasm) (GLUabcpp), EC 3.6.3.21
   ATP [cytosol] + L-Glutamate [periplasm] + H2O [cytosol] → ADP [cytosol] + L-Glutamate [cytosol] + H+ [cytosol] + Phosphate [cytosol]
   Genes: gltJ [b0654] and gltK [b0653] and gltI [b0655] and gltL [b0652]

127. 4-aminobutyrate/glutamate antiport (periplasm) (GLUABUTt7pp)
   4-Aminobutanoate [cytosol] + L-Glutamate [periplasm] ⇌ 4-Aminobutanoate [periplasm] + L-Glutamate [cytosol]
   Genes: gadC [b1492]

128. 4-aminobutyrate transport in via proton symport (periplasm) (ABUTt2pp)
   4-Aminobutanoate [periplasm] + H+ [periplasm] → 4-Aminobutanoate [cytosol] + H+ [cytosol]
   Genes: gabP [b2663]